One subsystem of AGORA2 Streptococcus agalactiae LMG 15083, a genome-scale metabolic model of Streptococcus agalactiae LMG 15083, version 2.01: 70 reactions and 49 genes.

1. 2,3-Cyclic UMP 3-nucleotidohydrolase, EC 3.1.4.16
   2,3-cyclic UMP(1-) + H2O => 3-UMP(2-) + H+  (cytosol)
   Genes: SAG0082_RS0103805 or WP_000033928.1
   MetaNetX MNXR34

2. 2,3-Cyclic CMP 3-nucleotidohydrolase, EC 3.1.4.16
   2,3-Cyclic CMP + H2O => 3-cmp + H+  (cytosol)
   Genes: WP_000033928.1 or SAG0082_RS0103805
   MetaNetX MNXR35

3. 2,3-Cyclic AMP 3-nucleotidohydrolase, EC 3.1.4.16
   2,3-Cyclic AMP + H2O => 3-AMP(2-) + H+  (cytosol)
   Genes: WP_000033928.1 or SAG0082_RS0103805
   MetaNetX MNXR36

4. 2,3-Cyclic GMP 3-nucleotidohydrolase, EC 3.1.4.16
   2,3-Cyclic GMP + H2O => 3-GMP + H+  (cytosol)
   Genes: SAG0082_RS0103805 or WP_000033928.1
   MetaNetX MNXR37

5. Adenylate Kinase, EC 2.7.4.3
   AMP + ATP <=> 2 ADP  (cytosol)
   Genes: 1105273.3.663_17.peg
   Rhea 12976; KEGG R00127; MetaNetX MNXR95450

6. Adentylate Kinase (GTP), EC 2.7.4.10, 2.7.4.4
   AMP + GTP <=> ADP + GDP  (cytosol)
   Genes: 1105273.3.663_17.peg
   MetaNetX MNXR95452

7. Adenylate Cyclase, EC 4.6.1.1
   ATP => 3,5-cyclic AMP(1-) + Diphosphate  (cytosol)
   Genes: (SAG0082_RS0106525 or QOR44_RS05475) or (SAG0082_RS0106525 or QOR44_RS05475)
   Rhea 15392; KEGG R00089; MetaNetX MNXR95444

8. ADPribose Diphosphatase, EC 3.6.1.13
   ADPribose + H2O => AMP + 2 H+ + alpha-D-Ribose 5-phosphate  (cytosol)
   Genes: QOR44_RS07540 or SAG0082_RS0101920
   MetaNetX MNXR95480

9. 3, 5-Bisphosphate Nucleotidase, EC 3.1.3.7, 3.1.3.97
   H2O + adenosine 3,5-bismonophosphate(4-) => AMP + phosphate  (cytosol)
   Rhea 10043; KEGG R00188; MetaNetX MNXR96321

10. ATPcytidine 5-Phosphotransferase, EC 2.7.1.213, 2.7.1.48
   ATP + Cytidine => ADP + CMP + H+  (cytosol)
   Genes: SAG0082_RS0110195 or udk
   Rhea 24677; KEGG R00513; MetaNetX MNXR97041

11. cytidine kinase (GTP), EC 2.7.1.213, 2.7.1.48
   Cytidine + GTP => CMP + GDP + H+  (cytosol)
   Genes: SAG0082_RS0110195 or udk
   Rhea 28165; KEGG R00517; MetaNetX MNXR97042

12. Cytidylate Kinase (CMP), EC 2.7.4.14, 2.7.4.25
   ATP + CMP <=> ADP + CDP  (cytosol)
   Genes: WP_001084717.1 or SAG0082_RS0100520
   Rhea 11603; KEGG R00512; MetaNetX MNXR97047

13. adenylate kinase (CTP)
   AMP + CTP <=> ADP + CDP  (cytosol)
   Genes: 1105273.3.663_17.peg

14. Nucleoside-Diphosphate Kinase (ATP:CDP), EC 2.7.4.6
   ATP + CDP <=> ADP + CTP  (cytosol)
   Genes: SAG0082_RS0110560 or WP_000438314.1
   Rhea 25240; KEGG R00570; MetaNetX MNXR101936

15. ribonucleoside-triphosphate reductase (CTP), EC 1.17.4.2
   CTP + Reduced thioredoxin => dCTP + H2O + Oxidized thioredoxin  (cytosol)
   Genes: SAG0082_RS0109835
   KEGG R02022; MetaNetX MNXR104076

16. adenylate kinase (dCTP)
   AMP + dCTP <=> ADP + dCDP  (cytosol)
   Genes: 1105273.3.663_17.peg

17. Cytidylate Kinase (dCMP), EC 2.7.4.13, 2.7.4.14, 2.7.4.25
   ATP + dCMP <=> ADP + dCDP  (cytosol)
   Genes: WP_001084717.1 or SAG0082_RS0100520
   Rhea 25097; KEGG R01665; MetaNetX MNXR97053

18. Nucleoside-Diphosphate Kinase (ATP:dCDP), EC 2.7.4.6
   ATP + dCDP <=> ADP + dCTP  (cytosol)
   Genes: SAG0082_RS0110560 or WP_000438314.1
   Rhea 27681; KEGG R02326; MetaNetX MNXR101939

19. Ribonucleoside-Diphosphate Reductase (CDP), EC 1.17.4.1
   CDP + Reduced thioredoxin => dCDP + H2O + Oxidized thioredoxin  (cytosol)
   Genes: (SAG0082_RS0101380 or SAG0082_RS0110155) and (SAG0082_RS0101385 or SAG0082_RS0103800) and (SAG0082_RS0101390 or SAG0082_RS0110160)
   KEGG R02024; MetaNetX MNXR104064

20. Deoxyuridine Kinase (ATP:Deoxyuridine), EC 2.7.1.145, 2.7.1.21
   ATP + Deoxyuridine => ADP + dUMP + H+  (cytosol)
   Genes: QOR44_RS05390 or SAG0082_RS0106610
   Rhea 28209; KEGG R02099; MetaNetX MNXR97817

21. Thymidylate Synthase, EC 2.1.1.45
   dUMP + 5,10-Methylenetetrahydrofolate => 7,8-Dihydrofolate + dTMP  (cytosol)
   Genes: 1105273.3.34_20.peg
   KEGG R02101; MetaNetX MNXR104889

22. DTMP Kinase, EC 2.7.4.12, 2.7.4.13, 2.7.4.9
   ATP + dTMP => ADP + dTDP  (cytosol)
   Genes: WP_000715592.1 or SAG0082_RS0102080
   Rhea 13520; KEGG R02094; MetaNetX MNXR97804

23. adenylate kinase (dTTP)
   AMP + dTTP <=> ADP + dTDP  (cytosol)
   Genes: 1105273.3.663_17.peg

24. Nucleoside-Diphosphate Kinase (ATP:dTDP), EC 2.7.4.6
   ATP + dTDP <=> ADP + dTTP  (cytosol)
   Genes: SAG0082_RS0110560 or WP_000438314.1
   Rhea 27685; KEGG R02093; MetaNetX MNXR101937

25. ATP:dUMP Phosphotransferase, EC 3.2.1.18
   ATP + dUMP <=> ADP + dUDP  (cytosol)
   Genes: SAG0082_RS0102610 or gmk
   MetaNetX MNXR70065

26. adenylate kinase (dUTP)
   AMP + dUTP <=> ADP + dUDP  (cytosol)
   Genes: 1105273.3.663_17.peg

27. Nucleoside-Diphosphate Kinase (ATP:dUDP), EC 2.7.4.6
   ATP + dUDP <=> ADP + dUTP  (cytosol)
   Genes: SAG0082_RS0110560 or WP_000438314.1
   Rhea 28585; KEGG R02331; MetaNetX MNXR101938

28. Deoxyuridine Phosphorylase, EC 2.4.2.1, 2.4.2.2, 2.4.2.3, 2.4.2.4
   Deoxyuridine + phosphate <=> 2-Deoxy-D-ribose 1-phosphate + uracil  (cytosol)
   Genes: (SAG0082_RS0104310 or SAG0082_RS0104320) or (deoD or WP_000173383.1)
   Rhea 22827; KEGG R02484; MetaNetX MNXR97818

29. Nucleoside-Diphosphate Kinase (ATP:GDP), EC 2.7.4.6
   ATP + GDP <=> ADP + GTP  (cytosol)
   Genes: SAG0082_RS0110560 or WP_000438314.1
   Rhea 27689; KEGG R00330; MetaNetX MNXR96119

30. Nucleoside-Diphosphate Kinase (ATP:DIDP), EC 2.7.4.6
   ATP + dIDP <=> ADP + dITP(4-)  (cytosol)
   Genes: WP_000438314.1
   Rhea 30942; KEGG R03530; MetaNetX MNXR101934

31. Nucleoside-Diphosphate Kinase (ATP:UDP), EC 2.7.4.6
   ATP + UDP <=> ADP + UTP  (cytosol)
   Genes: 1105273.3.2052_16.peg
   Rhea 25101; KEGG R00156; MetaNetX MNXR101935

32. CTP Synthase (NH3), EC 6.3.4.2
   ATP + Ammonium + UTP => ADP + CTP + 2 H+ + phosphate  (cytosol)
   Genes: SAG0082_RS0101210 or (WP_000514048.1 or SAG0082_RS0102990)
   Rhea 16600; KEGG R00571; MetaNetX MNXR96944

33. UTPcytidine 5-phosphotransferase, EC 2.7.1.48
   Cytidine + UTP => CMP + H+ + UDP  (cytosol)
   Genes: SAG0082_RS0110195 or udk
   MetaNetX MNXR73672

34. ribonucleoside-triphosphate reductase (UTP), EC 1.17.4.2
   Reduced thioredoxin + UTP => dUTP + H2O + Oxidized thioredoxin  (cytosol)
   Genes: SAG0082_RS0109835
   KEGG R02023; MetaNetX MNXR104079

35. Uridine triphosphate:AMP phosphotransferase, EC 2.7.4.10
   AMP + UTP <=> ADP + UDP  (cytosol)
   Genes: 1105273.3.663_17.peg
   MetaNetX MNXR73615

36. ATP:nucleoside-phosphate phosphotransferase
   ATP + Nucleoside phosphate <=> ADP + Nucleoside diphosphate  (cytosol)
   Genes: SAG0082_RS0102610 or gmk

37. 5-Nucleotidase (AMP), EC 3.1.3.5
   AMP + H2O => Adenosine + phosphate  (cytosol)
   Genes: SAG0082_RS0100250
   Rhea 29378; KEGG R00183; MetaNetX MNXR102037

38. Adenosine Kinase, EC 2.7.1.20, 2.7.1.74
   Adenosine + ATP => ADP + AMP + H+  (cytosol)
   Genes: SAG0082_RS0101025 or coaE
   Rhea 20827; KEGG R00185; MetaNetX MNXR95456

39. Purine-Nucleoside Phosphorylase (Adenosine), EC 2.4.2.1
   Adenosine + phosphate <=> Adenine + alpha-D-Ribose 1-phosphate  (cytosol)
   Genes: (SAG0082_RS0104320 or SAG0082_RS0104310) or (deoD or WP_000173383.1)
   Rhea 27645; KEGG R01561; MetaNetX MNXR103343

40. Purine-Nucleoside Phosphorylase (Xanthosine), EC 2.4.2.-, 2.4.2.1
   phosphate + xanthosine <=> alpha-D-Ribose 1-phosphate + Xanthine  (cytosol)
   Genes: (SAG0082_RS0104320 or SAG0082_RS0104310) or (deoD or WP_000173383.1)
   Rhea 27641; KEGG R02297; MetaNetX MNXR103349

41. Ribonucleoside-Diphosphate Reductase (ADP), EC 1.17.4.1
   ADP + Reduced thioredoxin => dADP + H2O + Oxidized thioredoxin  (cytosol)
   Genes: (SAG0082_RS0103800 or SAG0082_RS0101385) and (SAG0082_RS0101390 or SAG0082_RS0110160) and (SAG0082_RS0101380 or SAG0082_RS0110155)
   KEGG R02017; MetaNetX MNXR104060

42. adenylate kinase (dATP)
   AMP + dATP <=> ADP + dADP  (cytosol)
   Genes: 1105273.3.663_17.peg

43. guanylate kinase (GMPdATP), EC 2.7.4.8
   dATP + GMP <=> dADP + GDP  (cytosol)
   Genes: gmk or SAG0082_RS0102610
   MetaNetX MNXR69139

44. Nucleoside-Diphosphate Kinase (ATP:dADP), EC 2.7.4.6
   ATP + dADP <=> ADP + dATP  (cytosol)
   Genes: SAG0082_RS0110560 or WP_000438314.1
   Rhea 27677; KEGG R01137; MetaNetX MNXR101940

45. ATP:AMP Phosphotransferase Ec:2.7.4.11
   ATP + dAMP(2-) <=> ADP + dADP  (cytosol)
   Genes: WP_001050421.1 or SAG0082_RS0103395
   MetaNetX MNXR68634

46. Ribonucleoside-Diphosphate Reductase (GDP), EC 1.17.4.1
   GDP + Reduced thioredoxin => dGDP + H2O + Oxidized thioredoxin  (cytosol)
   Genes: (SAG0082_RS0101380 or SAG0082_RS0110155) and (SAG0082_RS0101390 or SAG0082_RS0110160) and (SAG0082_RS0103800 or SAG0082_RS0101385)
   KEGG R02019; MetaNetX MNXR104062

47. adenylate kinase (dGTP)
   AMP + dGTP <=> ADP + dGDP  (cytosol)
   Genes: 1105273.3.663_17.peg

48. Deoxyguanylate Kinase (dGMP:ATP), EC 2.7.4.12, 2.7.4.13, 2.7.4.8
   ATP + dGMP <=> ADP + dGDP  (cytosol)
   Genes: (SAG0082_RS0102610 or gmk) or (gmk or SAG0082_RS0102610)
   Rhea 12700; KEGG R02090; MetaNetX MNXR97320

49. Nucleoside-Diphosphate Kinase (ATP:dGDP), EC 2.7.4.6
   ATP + dGDP <=> ADP + dGTP  (cytosol)
   Genes: SAG0082_RS0110560 or WP_000438314.1
   Rhea 27693; KEGG R01857; MetaNetX MNXR96118

50. Nucleoside triphosphate tripolyhydrolase, EC 3.1.5.1
   dGTP + H2O => Deoxyguanosine + triphosphate(5-)  (cytosol)
   Genes: SAG0082_RS0109140
   MetaNetX MNXR69563

51. ATP:Deoxyguanosine 5-Phosphotransferase, EC 2.7.1.113
   ATP + Deoxyguanosine => ADP + dGMP + H+  (cytosol)
   Genes: (SAG0082_RS0108455 and (WP_000909523.1 or SAG0082_RS0108455)) or SAG0082_RS0108455
   MetaNetX MNXR1527

52. 5-Nucleotidase (dGMP), EC 3.1.3.5, 3.1.3.89
   dGMP + H2O => Deoxyguanosine + phosphate  (cytosol)
   Genes: SAG0082_RS0100250
   Rhea 29382; KEGG R01968; MetaNetX MNXR102038

53. adenylate kinase (Inorganic triphosphate), EC 2.7.4.3
   AMP + triphosphate(5-) <=> ADP + Diphosphate  (cytosol)
   Genes: WP_001050421.1 or SAG0082_RS0103395
   MetaNetX MNXR480

54. Ribonucleoside-Diphosphate Reductase (UDP), EC 1.17.4.1
   Reduced thioredoxin + UDP => dUDP + H2O + Oxidized thioredoxin  (cytosol)
   Genes: (SAG0082_RS0101380 or SAG0082_RS0110155) and (SAG0082_RS0101390 or SAG0082_RS0110160) and (SAG0082_RS0101385 or SAG0082_RS0103800)
   KEGG R02018; MetaNetX MNXR104066

55. ribonucleoside-triphosphate reductase (ATP), EC 1.17.4.2
   ATP + Reduced thioredoxin => dATP + H2O + Oxidized thioredoxin  (cytosol)
   Genes: SAG0082_RS0109835
   KEGG R02014; MetaNetX MNXR104070

56. ribonucleoside-triphosphate reductase (GTP), EC 1.17.4.2
   GTP + Reduced thioredoxin => dGTP + H2O + Oxidized thioredoxin  (cytosol)
   Genes: SAG0082_RS0109835
   KEGG R02020; MetaNetX MNXR104073

57. Thymidine Kinase (ATP:Thymidine), EC 2.7.1.145, 2.7.1.21
   ATP + Thymidine => ADP + dTMP + H+  (cytosol)
   Genes: SAG0082_RS0106610 or QOR44_RS05390
   KEGG R01567; MetaNetX MNXR104885

58. UMP Kinase, EC 2.7.4.14, 2.7.4.22, 2.7.4.4
   ATP + UMP <=> ADP + UDP  (cytosol)
   Genes: (SAG0082_RS0103395 or WP_001050421.1) or (SAG0082_RS0102610 or gmk)
   KEGG R00158; MetaNetX MNXR105118

59. Adenylosuccinate Synthase, EC 6.3.4.4
   L-aspartate + GTP + IMP => N6-(1,2-Dicarboxyethyl)-AMP + GDP + 2 H+ + phosphate  (cytosol)
   Genes: 1105273.3.1644.peg
   Rhea 15756; KEGG R01135; MetaNetX MNXR95495

60. ITPcytidine 5-phosphotransferase, EC 2.7.4.14
   Cytidine + ITP(3-) => CMP + H+ + IDP(3-)  (cytosol)
   Genes: SAG0082_RS0100520 or WP_001084717.1
   MetaNetX MNXR73711

61. Nucleoside-Diphosphate Kinase (ATP:IDP), EC 2.7.4.6
   ATP + IDP(3-) <=> ADP + ITP(3-)  (cytosol)
   Genes: SAG0082_RS0110560 or WP_000438314.1
   Rhea 30350; KEGG R00722; MetaNetX MNXR101941

62. Deoxyadenosine Deaminase, EC 3.5.4.4
   2-deoxyadenosine + H2O + H+ => Deoxyinosine + Ammonium  (cytosol)
   Genes: SAG0082_RS0110010 or WP_000189641.1
   Rhea 28193; KEGG R02556; MetaNetX MNXR97076

63. Deoxyadenosine Kinase, EC 2.7.1.145, 2.7.1.74, 2.7.1.76
   ATP + 2-deoxyadenosine => ADP + dAMP(2-) + H+  (cytosol)
   Genes: (WP_000909523.1 or SAG0082_RS0108455) and SAG0082_RS0108455
   Rhea 23455; KEGG R02089; MetaNetX MNXR97079

64. 5-Nucleotidase (dAMP), EC 3.1.3.5, 3.1.3.89
   dAMP(2-) + H2O => 2-deoxyadenosine + phosphate  (cytosol)
   Genes: SAG0082_RS0100250
   Rhea 29374; KEGG R02088; MetaNetX MNXR102036

65. Guanylate Kinase (GMP:ATP), EC 2.7.4.8
   ATP + GMP <=> ADP + GDP  (cytosol)
   Genes: (SAG0082_RS0102610 or gmk) or (gmk or SAG0082_RS0102610)
   Rhea 20783; KEGG R00332; MetaNetX MNXR100144

66. GMP Reductase, EC 1.7.1.7
   GMP + 2 H+ + NADPH => IMP + NADP+ + Ammonium  (cytosol)
   Genes: 1105273.3.1281.peg
   Rhea 17188; KEGG R01134; MetaNetX MNXR100382

67. IMP Dehydrogenase, EC 1.1.1.205
   H2O + IMP + NAD+ => H+ + NADH + Xanthosine 5-phosphate  (cytosol)
   Genes: 1105273.3.1392_19.peg
   Rhea 11711; KEGG R01130; MetaNetX MNXR100830

68. GMP Synthase, EC 6.3.5.2
   ATP + L-glutamine + H2O + Xanthosine 5-phosphate => AMP + L-glutamate + GMP + 2 H+ + Diphosphate  (cytosol)
   Genes: 1105273.3.1825_17.peg
   Rhea 11683; KEGG R01231; MetaNetX MNXR100384

69. 5-Nucleotidase (GMP), EC 3.1.3.5
   GMP + H2O => Guanosine + phosphate  (cytosol)
   Genes: SAG0082_RS0100250
   Rhea 27717; KEGG R01227; MetaNetX MNXR100381

70. 5-Nucleotidase (XMP), EC 3.1.3.5
   H2O + Xanthosine 5-phosphate => phosphate + xanthosine  (cytosol)
   Genes: SAG0082_RS0100250
   Rhea 28533; KEGG R02719; MetaNetX MNXR102029

Genes: SAG0082_RS0103805, WP_000033928.1, 1105273.3.663_17.peg, WP_001050421.1, SAG0082_RS0103395, SAG0082_RS0106525, QOR44_RS05475, SAG0082_RS0101025, coaE, QOR44_RS07540, SAG0082_RS0101920, 1105273.3.1644.peg, SAG0082_RS0101210, WP_000514048.1, SAG0082_RS0102990, SAG0082_RS0110195, udk, SAG0082_RS0100520, WP_001084717.1, SAG0082_RS0110010, WP_000189641.1, WP_000909523.1, SAG0082_RS0108455, SAG0082_RS0102610, gmk, WP_000715592.1, SAG0082_RS0102080, QOR44_RS05390, SAG0082_RS0106610, SAG0082_RS0104310, SAG0082_RS0104320, deoD, WP_000173383.1, 1105273.3.1281.peg, 1105273.3.1825_17.peg, 1105273.3.1392_19.peg, SAG0082_RS0110560, WP_000438314.1, 1105273.3.2052_16.peg, SAG0082_RS0100250, SAG0082_RS0109140, SAG0082_RS0103800, SAG0082_RS0101385, SAG0082_RS0101390, SAG0082_RS0110160, SAG0082_RS0101380, SAG0082_RS0110155, SAG0082_RS0109835, 1105273.3.34_20.peg

Subsystem: Nucleotide interconversion